E. coli iJR904 (bioasp/meneco-pp): Folate Metabolism
Organism: an organism or community that the file does not name
3 reactions.
The model file names no subsystems; reactions are grouped by the subsystem or pathway that their identifiers have in BiGG, VMH, KEGG or MetaCyc, so a group may be only a fragment of its pathway.

1. DHNPA2
   Dihydroneopterin -> Glycolaldehyde + 6-hydroxymethyl dihydropterin  (cytosol)

2. Glycine Cleavage System, EC 1.4.4.2, 1.8.1.4, 2.1.2.10
   Glycine + NAD+ + 5,6,7,8-Tetrahydrofolate -> CO2 + 5,10-Methylenetetrahydrofolate + Ammonium + NADH  (cytosol)

3. Methenyltetrahydrofolate cyclohydrolase, EC 1.5.1.15, 3.5.4.9
   H2O + 5,10-Methenyltetrahydrofolate <-> 10-Formyltetrahydrofolate  (cytosol)